# Glycerolipid metabolism - Selenomonas sp. TAMA-11512
KEGG pathway selm00561
Organism: Selenomonas sp. TAMA-11512 (Prokaryotes > Bacteria > other Bacillota > Selenomonas)
The steps and any description are KEGG's general ones. This genome's genes are matched to them by orthology.
Only part of this genome's gene assignments is listed here.
Class: Metabolism > Lipid metabolism

Reactions
  1-Acyl-sn-glycerol 3-phosphate => Phosphatidate. Phosphatidate + CoA <=> 1-Acyl-sn-glycerol 3-phosphate + Acyl-CoA (R02241, EC 2.3.1.51). Catalysed by 1-acyl-sn-glycerol-3-phosphate acyltransferase: TAMA11512_11090.
  Glycerol => sn-Glycerol 3-phosphate. ATP + Glycerol <=> ADP + sn-Glycerol 3-phosphate (R00847, EC 2.7.1.30). Catalysed by glycerol kinase: glpK (TAMA11512_23290).
  Acyl phosphate + sn-Glycerol 3-phosphate => 1-Acyl-sn-glycerol 3-phosphate. Acyl phosphate + sn-Glycerol 3-phosphate <=> 1-Acyl-sn-glycerol 3-phosphate + Orthophosphate (R12241, EC 2.3.1.275). Catalysed by acyl phosphate:glycerol-3-phosphate acyltransferase: plsY (TAMA11512_11140).
  1,2-Diacyl-sn-glycerol => 3-D-Glucosyl-1,2-diacylglycerol. UDP-glucose + 1,2-Diacyl-sn-glycerol <=> UDP + 3-D-Glucosyl-1,2-diacylglycerol (R02689, EC 2.4.1.315). Catalysed by processive 1,2-diacylglycerol beta-glucosyltransferase: TAMA11512_16720.
  3-D-Glucosyl-1,2-diacylglycerol => Diglucosyldiacylglycerol. 3-D-Glucosyl-1,2-diacylglycerol + UDP-glucose <=> Diglucosyldiacylglycerol + UDP (R04377, EC 2.4.1.315). Catalysed by processive 1,2-diacylglycerol beta-glucosyltransferase: TAMA11512_16720.
  Glycerone => Glycerone phosphate. Phosphoenolpyruvate + Glycerone <=> Pyruvate + Glycerone phosphate (R01012, EC 2.7.1.121). Catalysed by phosphoenolpyruvate---glycerone phosphotransferase subunit DhaK: dhaK (TAMA11512_03660); phosphoenolpyruvate---glycerone phosphotransferase subunit DhaL: dhaL (TAMA11512_03670); phosphoenolpyruvate---glycerone phosphotransferase subunit DhaM: TAMA11512_03680.
  D-Glycerate => 2-Phospho-D-glycerate. D-Glycerate + ATP <=> 2-Phospho-D-glycerate + ADP (R08572, EC 2.7.1.165). Catalysed by glycerate 2-kinase: TAMA11512_18900.
  Acyl-[acyl-carrier protein] => Acyl phosphate. Acyl-[acyl-carrier protein] + Orthophosphate <=> Acyl phosphate + Acyl-carrier protein (R12240, EC 2.3.1.274). Catalysed by phosphate acyltransferase: plsX (TAMA11512_18640).
